blankName (saracardoso/Metabolic_Models): Bile acid biosynthesis (part 1 of 2)
Organism: Homo sapiens
230 reactions and 97 genes.

reaction | equation | compartment | EC | gene rule | PMID
MAR01581 | cholesterol + H+ + NADPH + O2 → 7alpha-hydroxycholesterol + H2O + NADP+ | endoplasmic reticulum | 1.14.13.17 | CYP7A1 | 1591235, 2106520, 7288293 Closed in the default model.
MAR01584 | 7alpha-hydroxycholesterol + NAD+ → 7alpha-hydroxycholest-4-en-3-one + H+ + NADH | endoplasmic reticulum | 1.1.1.181 | HSD3B7 | - Closed in the default model.
MAR01589 | 7alpha-hydroxycholest-4-en-3-one + H+ + NADPH + O2 → 7alpha,12alpha-dihydroxycholest-4-en-3-one + H2O + NADP+ | endoplasmic reticulum | 1.14.13.95 | CYP8B1 | 1591235, 6806291 Closed in the default model.
MAR01590 | 7alpha-hydroxycholest-4-en-3-one + H+ + NADH + O2 → 7alpha,12alpha-dihydroxycholest-4-en-3-one + H2O + NAD+ | endoplasmic reticulum | 1.14.13.95 | CYP8B1 | - Closed in the default model.
MAR01585 | 7alpha-hydroxycholesterol + NADP+ → 7alpha-hydroxycholest-4-en-3-one + H+ + NADPH | endoplasmic reticulum | 1.1.1.181 | HSD3B7 | 12679481 Closed in the default model.
MAR01595 | 7alpha,12alpha-dihydroxycholest-4-en-3-one + H+ + NADPH → 7alpha,12alpha-dihydroxy-5beta-cholestan-3-one + NADP+ | cytosol | 1.3.1.3, 1.3.99.6 | AKR1D1 | 7508385 Closed in the default model.
MAR01598 | 7alpha,12alpha-dihydroxy-5beta-cholestan-3-one + H+ + NADH → 5beta-cholestan-3alpha,7alpha,12alpha-triol + NAD+ | cytosol | 1.1.1.50 | AKR1C4 | 1591235, 3459552 Closed in the default model.
MAR01604 | 5beta-cholestan-3alpha,7alpha,12alpha-triol + H+ + NADPH + O2 → 5beta-cholestane-3alpha,7alpha,12alpha,26-tetrol + H2O + NADP+ | cytosol | 1.14.13.15 | CYP27A1 | 1591235, 271969, 4026854, 7077149 Closed in the default model.
MAR01608 | 5beta-cholestane-3alpha,7alpha,12alpha,26-tetrol + NAD+ → 3alpha,7alpha,12alpha-trihydroxy-5beta-cholestan-26-al + H+ + NADH | cytosol | 1.14.13.15 | CYP27A1 | 1591235, 6338006 Closed in the default model.
MAR01611 | 3alpha,7alpha,12alpha-trihydroxy-5beta-cholestan-26-al + H2O + NAD+ → 3alpha,7alpha,12alpha-trihydroxy-5beta-cholestanate + 2 H+ + NADH | cytosol | 1.14.13.15 | CYP27A1 | 1591235, 5723340, 5914340 Closed in the default model.
MAR01627 | 3alpha,7alpha,12alpha-trihydroxy-5beta-cholestanate + ATP + CoA → 25(R)THCA-CoA + AMP + PPi | cytosol | 6.2.1.7 | SLC27A5 or SLC27A2 | 10479480, 10749848, 11980911
MAR03815: Aldehyde Dehydrogenase (NAD+) | 3alpha,7alpha,12alpha-trihydroxy-5beta-cholestanate + 2 H+ + NADH → H2O + NAD+ + 3alpha,7alpha,12alpha-trihydroxy-5beta-cholestan-27-al | cytosol | 1.2.1.3 | ALDH3A1 or ALDH9A1 | 1591235 Closed in the default model.
MAR03210: RE2626C | H2O + NADP+ + 3alpha,7alpha,12alpha-trihydroxy-5beta-cholestan-27-al → 3alpha,7alpha,12alpha-trihydroxy-5beta-cholestanate + 2 H+ + NADPH | cytosol | - | - | 9210654, 9660774 Closed in the default model.
MAR01803 | 3alpha,7alpha,12alpha-trihydroxy-5beta-cholestan-26-al + H+ + NADH → 5beta-cholestane-3alpha,7alpha,12alpha,27-tetraol + NAD+ | cytosol | 1.14.13.15 | CYP27A1 | 9660774 Closed in the default model.
MAR01804 | 5beta-cholestane-3alpha,7alpha,12alpha,27-tetraol + H+ + NADPH + O2 → 5beta-cholestane-3alpha,7alpha,12alpha,27,27-pentaol + H2O + NADP+ | cytosol | 1.14.13.- | CYP2E1 or CYP27A1 | 9210654, 9660774 Closed in the default model.
MAR03774: RE3252C | 5beta-cholestane-3alpha,7alpha,12alpha,27,27-pentaol → H2O + 3alpha,7alpha,12alpha-trihydroxy-5beta-cholestan-27-al | cytosol | - | - | 9210654, 9660774 Closed in the default model.
MAR03766: RE3251C | 5beta-cholestane-3alpha,7alpha,12alpha,26-tetrol + H+ + NADPH + O2 → 5beta-cholestane-3alpha,7alpha,12alpha,27,27-pentaol + H2O + NADP+ | cytosol | - | - | 9210654, 9660774 Closed in the default model.
MAR01599 | 7alpha,12alpha-dihydroxy-5beta-cholestan-3-one + H+ + NADPH → 5beta-cholestan-3alpha,7alpha,12alpha-triol + NADP+ | cytosol | 1.1.1.50, 1.1.1.213 | AKR1C2 or AKR1C1 or AKR1C3 or AKR1C4 | 1591235, 3459552 Closed in the default model.
MAR01605 | 5beta-cholestan-3alpha,7alpha,12alpha-triol + H+ + NADPH + O2 → 5beta-cholestane-3alpha,7alpha,12alpha,26-tetrol + H2O + NADP+ | mitochondria | 1.14.13.15 | CYP27A1 | 1708392, 2019602, 9660774 Closed in the default model.
MAR01609 | 5beta-cholestane-3alpha,7alpha,12alpha,26-tetrol + NAD+ → 3alpha,7alpha,12alpha-trihydroxy-5beta-cholestan-26-al + H+ + NADH | mitochondria | 1.14.13.15 | CYP27A1 | - Closed in the default model.
MAR01613 | 3alpha,7alpha,12alpha-trihydroxy-5beta-cholestan-26-al + NADH + O2 → 3alpha,7alpha,12alpha-trihydroxy-5beta-cholestanate + H2O + NAD+ | mitochondria | 1.14.13.15 | CYP27A1 | - Closed in the default model.
MAR03817: Aldehyde Dehydrogenase (NAD+) | 3alpha,7alpha,12alpha-trihydroxy-5beta-cholestanate + 2 H+ + NADH → 3alpha,7alpha,12alpha-trihydroxy-5beta-cholestan-27-al + H2O + NAD+ | mitochondria | 1.2.1.3 | ALDH2 or ALDH1B1 or ALDH7A1 | 1591235 Closed in the default model.
MAR01806 | 3alpha,7alpha,12alpha-trihydroxy-5beta-cholestan-27-al + H+ + NADH → 5beta-cholestane-3alpha,7alpha,12alpha,27-tetraol + NAD+ | mitochondria | 1.14.13.15 | CYP27A1 | 9660774 Closed in the default model.
MAR01805 | 5beta-cholestane-3alpha,7alpha,12alpha,27-tetraol + H+ + NADPH + O2 → 5beta-cholestane-3alpha,7alpha,12alpha,27,27-pentaol + H2O + NADP+ | mitochondria | 1.14.13.- | CYP2E1 or CYP27A1 | 9210654, 9660774 Closed in the default model.
MAR01807 | 3alpha,7alpha,12alpha-trihydroxy-5beta-cholestan-27-al + H2O → 5beta-cholestane-3alpha,7alpha,12alpha,27,27-pentaol | mitochondria | 1.14.13.15 | CYP27A1 | 9210654, 9660774 Closed in the default model.
MAR03214: RE2626M | 3alpha,7alpha,12alpha-trihydroxy-5beta-cholestan-27-al + H2O + NADP+ → 3alpha,7alpha,12alpha-trihydroxy-5beta-cholestanate + 2 H+ + NADPH | mitochondria | - | CYP27A1 | 9210654, 9660774 Closed in the default model.
MAR01614 | 3alpha,7alpha,12alpha-trihydroxy-5beta-cholestan-26-al + NADPH + O2 → 3alpha,7alpha,12alpha-trihydroxy-5beta-cholestanate + H2O + NADP+ | mitochondria | 1.14.13.15 | CYP27A1 | 1708392, 9660774 Closed in the default model.
MAR01610 | 5beta-cholestane-3alpha,7alpha,12alpha,26-tetrol + NADP+ → 3alpha,7alpha,12alpha-trihydroxy-5beta-cholestan-26-al + H+ + NADPH | mitochondria | 1.14.13.15 | CYP27A1 | 1708392, 9660774 Closed in the default model.
MAR03209: RE2625M | 5beta-cholestane-3alpha,7alpha,12alpha,26-tetrol + NAD+ → 3alpha,7alpha,12alpha-trihydroxy-5beta-cholestan-27-al + H+ + NADH | mitochondria | 1.14.13.67 | CYP27A1 | 9660774 Closed in the default model.
MAR03768: RE3251M | 5beta-cholestane-3alpha,7alpha,12alpha,26-tetrol + H+ + NADPH + O2 → 5beta-cholestane-3alpha,7alpha,12alpha,27,27-pentaol + H2O + NADP+ | mitochondria | - | CYP27A1 | 9210654, 9660774 Closed in the default model.
MAR01624 | 3alpha,7alpha,12alpha-trihydroxy-5beta-cholestanate + ATP + CoA → 25(R)THCA-CoA + AMP + PPi | endoplasmic reticulum | 6.2.1.7 | SLC27A5 or SLC27A2 | 10198260, 3183523, 8301225 Closed in the default model.
MAR01625 | 3alpha,7alpha,12alpha-trihydroxy-5beta-cholestanate + ATP + CoA → 25(R)THCA-CoA + AMP + PPi | peroxisome | 6.2.1.7 | SLC27A5 or SLC27A2 | - Closed in the default model.
MAR01632 | 25(R)THCA-CoA → 25(S)THCA-CoA | peroxisome | 5.1.99.4 | AMACR | 11864182, 11060344, 10709654, 11060344, 11060344
MAR01638 | 25(S)THCA-CoA + FADH2 + O2 → 3alpha,7alpha,12alpha-trihydroxy-5beta-cholest-24-enoyl-CoA + FAD + 2 H2O | peroxisome | 1.3.3.6, 1.17.99.- | ACOX3 or ACOX1 | - Closed in the default model.
MAR01642 | 3alpha,7alpha,12alpha-trihydroxy-5beta-cholest-24-enoyl-CoA + H2O → (24R,25R)3alpha,7alpha,12alpha,24-tetrahydroxy-5beta-cholestanoyl-CoA | peroxisome | 4.2.1.107 | ACAA1 and EHHADH and HSD17B4 | 8902629 Closed in the default model.
MAR01646 | (24R,25R)3alpha,7alpha,12alpha,24-tetrahydroxy-5beta-cholestanoyl-CoA + NAD+ → 3alpha,7alpha,12alpha-trihydroxy-5beta-24-oxocholestanoyl-CoA + H+ + NADH | peroxisome | 1.1.1.35, 1.1.1.211 | ACAA1 and EHHADH and HSD17B4 | 11330072 Closed in the default model.
MAR01652 | 3alpha,7alpha,12alpha-trihydroxy-5beta-24-oxocholestanoyl-CoA + CoA → choloyl-CoA + propanoyl-CoA | peroxisome | 2.3.1.176, 2.3.1.16 | ACAA1 or SCP2 or MYO5B | 1121274, 11356164, 6378901
MAR01663 | choloyl-CoA + H2O → cholate + CoA + H+ | peroxisome | 3.1.2.27 | ACOT8 | 11454857, 10944470, 10817395, 11673457 Closed in the default model.
MAR01667 | choloyl-CoA + taurine → CoA + taurocholate | peroxisome | 2.3.1.65 | BAAT | 10884298, 12239217, 12543708, 15026425, 3741411, 6884990
MAR00083: Bile Acid Coenzyme A: Amino Acid N-Acyltransferase | choloyl-CoA + glycine → CoA + glycocholate | peroxisome | 2.3.1.65 | BAAT | - Closed in the default model.
MAR01458: Hydroxysteroid (17-Beta) Dehydrogenase 4 | 3alpha,7alpha,12alpha-trihydroxy-5beta-cholest-24-enoyl-CoA + H+ + NADPH + O2 → 3alpha,7alpha,12alpha-trihydroxy-5beta-24-oxocholestanoyl-CoA + H2O + NADP+ | peroxisome | 3.10.1.1 | HSD17B4 | -
MAR01639 | 25(S)THCA-CoA + O2 → 3alpha,7alpha,12alpha-trihydroxy-5beta-cholest-24-enoyl-CoA + H2O2 | peroxisome | 1.3.3.6, 1.17.99.- | ACOX3 or ACOX1 | 11356170, 8943006
MAR01635 | 25(R)THCA-CoA → 25(S)THCA-CoA | mitochondria | 5.1.99.4 | AMACR | 11864182, 11060344, 10709654, 11060344, 11060344
MAR01637 | 25(S)THCA-CoA + O2 → 3alpha,7alpha,12alpha-trihydroxy-5beta-cholest-24-enoyl-CoA + H2O2 | mitochondria | 1.3.3.6, 1.17.99.- | ACOX3 or ACOX1 | 10709654
MAR01653 | 3alpha,7alpha,12alpha-trihydroxy-5beta-24-oxocholestanoyl-CoA + CoA → choloyl-CoA + propanoyl-CoA | mitochondria | 2.3.1.176, 2.3.1.16 | ACAA1 or SCP2 or MYO5B | 1121274, 11356164, 6378901
MAR01662 | choloyl-CoA + H2O → cholate + CoA + H+ | mitochondria | 3.1.2.27 | ACOT8 | 11454857, 10944470, 10817395, 11673457
MAR03799 | H2O + propanoyl-CoA → CoA + H+ + propanoate | mitochondria | 3.1.2.2 | ACOT7 or ACOT2 or BAAT or ACOT4 or ACOT1 or ACOT6 | 11013297, 11013297 Closed in the default model.
MAR01659 | ATP [cytosol] + choloyl-CoA [cytosol] + H2O [cytosol] → ADP [cytosol] + choloyl-CoA [peroxisome] + H+ [cytosol] + Pi [cytosol] | several | - | IDH3G or PDZD4 or ABCD1 or SLC6A8 or PNCK or DUSP9 or SSR4 or SRPK3 or BCAP31 or PLXNB3 or L1CAM | 18619829 Closed in the default model.
MAR01660 | choloyl-CoA + H2O → cholate + CoA + H+ | cytosol | 3.1.2.27 | ACOT8 | 10884298 Closed in the default model.
MAR01830 | cholate + H2O + NADP+ → 3alpha,12alpha-dihydroxy-5beta-cholanate + H+ + NADPH + O2 | cytosol | 1.14.13.17 | CYP7A1 | 12393855, 11344576 Closed in the default model.
MAR01832 | 3alpha,12alpha-dihydroxy-5beta-cholanate + ATP + CoA ⇌ AMP + deoxycholoyl-CoA + PPi | cytosol | 6.2.1.7 | SLC27A5 or SLC27A2 | 6639941
MAR01835 | CoA + H+ + taurodeoxycholate ⇌ deoxycholoyl-CoA + taurine | cytosol | 2.3.1.65 | BAAT | 11980911, 11980911, 10884298
MAR10069 | deoxycholoyl-CoA + glycine → CoA + glycodeoxycholate | cytosol | - | - | - Closed in the default model.
MAR12242: Glycodeoxycholic acid sulfotransferase | glycodeoxycholate + PAPS → H+ + PAP + Glycodeoxycholic acid 3-sulfate | cytosol | 2.8.2.14 | SULT2A1 | 16949895, 19131563, 25210150 Closed in the default model.
MAR01843 | PAPS + taurolithocholate ⇌ H+ + PAP + sulfotaurolithocholate | cytosol | 2.8.2.14 | SULT2A1 | -
MAR01668 | choloyl-CoA + taurine → CoA + taurocholate | cytosol | 2.3.1.65 | BAAT | 10884298, 12239217, 12543708, 15026425, 3741411, 6884990 Closed in the default model.
MAR12286: Taurocholic acid sulfotransferase | PAPS + taurocholate → H+ + PAP + Taurocholic acid 3-sulfate | cytosol | 2.8.2.14 | SULT2A1 | 16949895, 19131563, 25210150 Closed in the default model.
MAR01723 | chenodeoxycholoyl-CoA + taurine → CoA + taurochenodeoxycholate | cytosol | 2.3.1.65 | BAAT | 12810727, 6884990 Closed in the default model.
MAR12289: Taurochenodeoxycholic acid 6alpha-hydroxylase | NADPH + O2 + taurochenodeoxycholate → H2O + NADP+ + Taurohyocholic acid; N-(3alpha,6alpha,7alpha-Trihydroxy-5beta-cholan-24-oyl)taurine | cytosol | 1.14.13.97 | CYP3A4 | 10216279, 17263554 Closed in the default model.
MAR12290: Taurochenodeoxycholic acid sulfotransferase | PAPS + taurochenodeoxycholate → H+ + PAP + Taurochenodeoxycholic acid 3-sulfate | cytosol | 2.8.2.14 | SULT2A1 | 16949895, 19131563, 25210150 Closed in the default model.
MAR01841 | AMP + H+ + PPi + taurolithocholate ⇌ ATP + lithocholate + taurine | cytosol | 6.2.1.-, 2.3.1.65 | BAAT | 11980911, 11980911
MAR01838 | 2 H+ + lithocholate + NADPH + O2 → H2O + hyodeoxycholate + NADP+ | cytosol | 1.14.13.97 | CYP3A4 | - Closed in the default model.
MAR12254: UDP-Glucuronosyltransferase (UGT) cytosolic (hyodeoxycholic acid) | hyodeoxycholate + UDP-glucuronate → H+ + UDP + Hyodeoxycholic acid-24glucuronide, HDCA-24G | cytosol | 2.4.1.17 | UGT2A3 or UGT2A1 or UGT1A3 | 10529008, 8244999, 21995321, 23756265 Closed in the default model.
MAR12258: UDP-Glucuronosyltransferase (UGT) cytosolic (hyodeoxycholic acid) | hyodeoxycholate + UDP-glucuronate → H+ + UDP + Hyodeoxycholic acid-6glucuronide, HDCA-6G | cytosol | 2.4.1.17 | UGT2A3 or UGT2B4 or UGT2B7 or UGT2A1 | 10529008, 8244999, 23756265 Closed in the default model.
MAR10121 | ATP + CoA + hyodeoxycholate → AMP + H+ + PPi + hyodeoxycholoyl-CoA | cytosol | 6.2.1.7 | - | - Closed in the default model.
MAR10122 | H2O + hyodeoxycholoyl-CoA → CoA + hyodeoxycholate | cytosol | - | - | - Closed in the default model.
MAR10123 | taurine + hyodeoxycholoyl-CoA → CoA + H+ + tauro-hyodeoxycholic acid | cytosol | - | - | - Closed in the default model.
MAR10124 | glycine + hyodeoxycholoyl-CoA → CoA + H+ + glycohyodeoxycholic acid | cytosol | - | - | - Closed in the default model.
MAR01839 | H+ + lithocholate + NADPH + O2 → 3alpha,12alpha-dihydroxy-5beta-cholanate + H2O + NADP+ | cytosol | 1.14.13.95 | CYP8B1 | 11980911
MAR01834 | 3alpha,12alpha-dihydroxy-5beta-cholanate + glycine + H+ → glycodeoxycholate + H2O | cytosol | 3.5.1.24 | - | - Closed in the default model.
MAR12154: 3-dehydro-deoxycholic acid formation | 3alpha,12alpha-dihydroxy-5beta-cholanate + H+ + NADPH + O2 → 2 H2O + NADP+ + 3-dehydro-Deoxycholate | cytosol | 1.14.13.97 | CYP3A4 | 15708356, 17263554 Closed in the default model.
MAR12187: UDP-Glucuronosyltransferase (UGT) cytosolic (deoxycholic acid) | 3alpha,12alpha-dihydroxy-5beta-cholanate + UDP-glucuronate → UDP + Deoxycholic acid-24glucuronide, CDA-24G | cytosol | 2.4.1.17 | UGT2B7 or UGT2A1 | 23756265, 21995321 Closed in the default model.
MAR12191: UDP-Glucuronosyltransferase (UGT) cytosolic (deoxycholic acid) | 3alpha,12alpha-dihydroxy-5beta-cholanate + UDP-glucuronate → UDP + Deoxycholic acid-3glucuronide, CDA-3G | cytosol | 2.4.1.17 | UGT2B7 or UGT2A1 | 23756265, 21995321 Closed in the default model.
MAR12197: Deoxycholic acid sulfotransferase | 3alpha,12alpha-dihydroxy-5beta-cholanate + PAPS → H+ + PAP + Deoxycholic acid 3-sulfate | cytosol | 2.8.2.14 | SULT2A1 | 16949895, 19131563, 25210150 Closed in the default model.
MAR01844 | AMP + glycolithocholate + H+ + PPi ⇌ ATP + glycine + lithocholate | cytosol | 6.2.1.-, 2.3.1.65 | BAAT | 11980911, 11980911
MAR01670 | choloyl-CoA + glycine → CoA + glycocholate | cytosol | 2.3.1.65 | BAAT | 10884298, 12239217, 12543708, 15026425, 3741411, 6884990
MAR12236: Glycocholic acid sulfotransferase | glycocholate + PAPS → H+ + PAP + Glycocholic acid 3-sulfate | cytosol | 2.8.2.14 | SULT2A1 | 16949895, 19131563, 25210150 Closed in the default model.
MAR01722 | chenodeoxycholoyl-CoA + glycine → CoA + glycochenodeoxycholate | cytosol | 2.3.1.65 | BAAT | 12810727, 6884990 Closed in the default model.
MAR12239: Glycochenodeoxycholic acid sulfotransferase | glycochenodeoxycholate + PAPS → H+ + PAP + Glycochenodeoxycholic acid 3-sulfate | cytosol | 2.8.2.14 | SULT2A1 | 16949895, 19131563, 25210150 Closed in the default model.
MAR10446: Formation of Glycoursodeoxycholate | glycine + Ursodeoxycholyl Coenzyme A → CoA + glycoursodeoxycholate | cytosol | - | BAAT | 11344576, 6631218
MAR10452: Transport of Bile Acid, Glycoursodeoxycholate, Active Transport | ATP [cytosol] + glycoursodeoxycholate [cytosol] + H2O [cytosol] → ADP [cytosol] + glycoursodeoxycholate [extracellular] + H+ [cytosol] + Pi [cytosol] | several | - | ABCB11 or ABCC3 or ABCC11 | 19498215 Closed in the default model.
MAR12245: Glycoursodeoxycholic acid sulfotransferase | glycoursodeoxycholate + PAPS → H+ + PAP + Glycoursodeoxycholic acid 3-sulfate | cytosol | 2.8.2.14 | SULT2A1 | 16949895, 19131563, 25210150 Closed in the default model.
MAR10108 | glycine + hyocholoyl-CoA → CoA + H+ + glycohyocholic acid | cytosol | - | - | 12810727, 6884990 Closed in the default model.
MAR10114 | glycine + dehydrocholoyl-CoA → CoA + H+ + glycodehydrocholic acid | cytosol | - | - | 12810727, 6884990 Closed in the default model.
MAR10131 | glycine + ursodeoxycholoyl-CoA → CoA + glycoursodeoxycholate | cytosol | - | - | - Closed in the default model.
MAR12158: 3-dehydro-lithocholic acid formation | H+ + lithocholate + NADPH + O2 → 2 H2O + NADP+ + 3-dehydro-Lithocholate | cytosol | 1.14.13.97 | CYP3A4 | 15708356, 17263554 Closed in the default model.
MAR12272: UDP-Glucuronosyltransferase (UGT) cytosolic (lithocholic acid) | lithocholate + UDP-glucuronate → UDP + Lithocholic acid-24glucuronide, CDCA-24G | cytosol | 2.4.1.17 | UGT2A3 or UGT2B7 or UGT2A1 or UGT1A3 | 17058234, 23756265, 25210150 Closed in the default model.
MAR12276: UDP-Glucuronosyltransferase (UGT) cytosolic (lithocholic acid) | lithocholate + UDP-glucuronate → UDP + Lithocholic acid-3glucuronide, CDCA-3G | cytosol | 2.4.1.17 | UGT2A3 or UGT2B7 or UGT2A1 | 17058234, 23756265, 25210150, 16749861, 10529008, 21995321 Closed in the default model.
MAR12282: Lithocholic acid sulfotransferase | lithocholate + PAPS → H+ + PAP + Lithocholic acid 3-sulfate | cytosol | 2.8.2.14 | SULT2A1 | 16949895, 19131563, 25210150 Closed in the default model.
MAR10445: Formation of Tauroursodeoxycholate | taurine + Ursodeoxycholyl Coenzyme A → CoA + tauroursodeoxycholate | cytosol | - | BAAT | 11344576, 6631218 Closed in the default model.
MAR10451: Transport of Bile Acid, Tauroursodeoxycholate, Active Transport | ATP [cytosol] + H2O [cytosol] + tauroursodeoxycholate [cytosol] → ADP [cytosol] + H+ [cytosol] + Pi [cytosol] + tauroursodeoxycholate [extracellular] | several | - | ABCB11 or ABCC3 or ABCC11 | 19498215
MAR12299: Tauroursodeoxycholic acid sulfotransferase | PAPS + tauroursodeoxycholate → H+ + PAP + Tauroursodeoxycholic acid 3-sulfate | cytosol | 2.8.2.14 | SULT2A1 | 16949895, 19131563, 25210150 Closed in the default model.
MAR10099 | taurine + omega-muricholoyl-CoA → CoA + H+ + tauro-omega-muricholic acid | cytosol | - | - | 12810727, 6884990 Closed in the default model.
MAR10107 | taurine + hyocholoyl-CoA → CoA + H+ + taurohyocholic acid | cytosol | - | - | 12810727, 6884990 Closed in the default model.
MAR10113 | taurine + dehydrocholoyl-CoA → CoA + H+ + taurodehydrocholic acid | cytosol | - | - | 12810727, 6884990 Closed in the default model.
MAR10130 | taurine + ursodeoxycholoyl-CoA → CoA + tauroursodeoxycholate | cytosol | - | - | -
MAR12145: 3-dehydrocholic acid formation | cholate + H+ + NADPH + O2 → 2 H2O + NADP+ + 3-Dehydrocholic acid; 3oxo-7alpha,12alpha-Dihydroxy-5beta-cholan-24-oic acid | cytosol | 1.14.13.97 | CYP3A4 | 15708356, 17263554 Closed in the default model.
MAR12167: UDP-Glucuronosyltransferase (UGT) cytosolic (cholic acid) | cholate + UDP-glucuronate → UDP + Cholic acid-24glucuronide, CA-24G | cytosol | 2.4.1.17 | UGT2A1 | 10529008, 8244999, 21995321, 23756265 Closed in the default model.
MAR12173: Cholic acid sulfotransferase | cholate + PAPS → H+ + PAP + Cholic acid 3-sulfate | cytosol | 2.8.2.14 | SULT2A1 | 16949895, 19131563, 25210150 Closed in the default model.
MAR01673 | 7alpha-hydroxycholest-4-en-3-one + H+ + NADPH → 7alpha-hydroxy-5beta-cholestan-3-one + NADP+ | cytosol | 1.3.1.3, 1.3.99.6 | AKR1D1 | 7508385 Closed in the default model.
MAR01676 | 7alpha-hydroxy-5beta-cholestan-3-one + H+ + NADPH → 5beta-cholestane-3alpha,7alpha-diol + NADP+ | cytosol | 1.1.1.213, 1.1.1.50 | AKR1C2 or AKR1C1 or AKR1C3 or AKR1C4 | 1554355, 1591235, 3459552 Closed in the default model.
MAR01681 | 5beta-cholestane-3alpha,7alpha-diol + H+ + NADPH + O2 → 5beta-cholestane-3alpha,7alpha,26-triol + H2O + NADP+ | cytosol | 1.14.13.15 | CYP27A1 | 1708392, 2019602, 9660774 Closed in the default model.
MAR02935: RE1826C | 5beta-cholestane-3alpha,7alpha-diol + H+ + NADPH + O2 → H2O + NADP+ + 5beta-cholestane-3alpha,7alpha,27-triol | cytosol | 1.1.1.1 | - | 11454857 Closed in the default model.
MAR02883: RE1804C | NAD+ + 5beta-cholestane-3alpha,7alpha,27-triol → 3alpha,7alpha-dihydroxy-5beta-cholestan-26-al + H+ + NADH | cytosol | 1.5.3.11 | - | 9660774 Closed in the default model.
MAR01684 | 3alpha,7alpha-dihydroxy-5beta-cholestan-26-al + H+ + NADH → 5beta-cholestane-3alpha,7alpha,26-triol + NAD+ | cytosol | 1.1.1.1 | ADHFE1 or ADH6 or ADH1A or ADH7 or ADH1B or ADH5 or ADH4 or ADH1C | 5487878, 6338006, 6379302 Closed in the default model.
MAR01692 | 3alpha,7alpha-dihydroxy-5beta-cholestan-26-al + H2O + NAD+ → 3alpha,7alpha-dihydroxy-5beta-cholestanate + 2 H+ + NADH | cytosol | 1.2.1.3 | ALDH3A2 or ALDH2 or ALDH1B1 or ALDH9A1 or ALDH7A1 | 11182138, 8155713, 9538213 Closed in the default model.
MAR01697 | 3alpha,7alpha-dihydroxy-5beta-cholestanate + ATP + CoA → 25(R)DHCA-CoA + AMP + PPi | cytosol | 6.2.1.28, 6.2.1.7 | SLC27A5 or SLC27A2 | 10479480, 10749848, 11980911
MAR02941: Propionyl Coenzyme A C2-Trimethyltridecanoyltransferase | 25(R)DHCA-CoA + CoA + O2 → chenodeoxycholoyl-CoA + H2O + propanoyl-CoA | cytosol | 2.3.1.154 | - | 10706581 Closed in the default model.
MAR01718 | chenodeoxycholoyl-CoA + H2O → chenodiol + CoA + H+ | cytosol | 3.1.2.2 | ACOT7 or ACOT2 or BAAT or ACOT4 or ACOT1 or ACOT6 | 11673457, 11454857, 10944470, 10817395 Closed in the default model.
MAR01726 | AMP + chenodeoxycholoyl-CoA + PPi ⇌ ATP + chenodiol + CoA | cytosol | 6.2.1.7 | SLC27A5 or SLC27A2 | 10749848, 10884298, 15026425, 438652, 6173037
MAR01729 | chenodiol + PAPS → H+ + PAP + sulfochenodeoxycholate | cytosol | 2.8.2.14 | SULT2A1 | -
MAR01730 | H2O + sulfochenodeoxycholate → chenodiol + H+ + sulfate | cytosol | 3.1.6.2 | STS | 1606923, 10049998 Closed in the default model.
MAR02889: RE1807C | 3alpha,7alpha-dihydroxy-5beta-cholestan-26-al + H2O + NADP+ → 3alpha,7alpha-dihydroxy-5beta-cholestanate + 2 H+ + NADPH | cytosol | 5.3.3.8 | - | 9660774 Closed in the default model.
MAR01678 | 7alpha-hydroxy-5beta-cholestan-3-one + H+ + NADH → 5beta-cholestane-3alpha,7alpha-diol + NAD+ | cytosol | 1.1.1.50 | AKR1C4 | 1554355, 1591235, 3459552 Closed in the default model.
MAR01682 | 5beta-cholestane-3alpha,7alpha-diol + H+ + NADPH + O2 → 5beta-cholestane-3alpha,7alpha,26-triol + H2O + NADP+ | mitochondria | 1.14.13.15 | CYP27A1 | 1708392, 2019602, 9660774 Closed in the default model.
MAR01685 | 5beta-cholestane-3alpha,7alpha,26-triol + NADP+ → 3alpha,7alpha-dihydroxy-5beta-cholestan-26-al + H+ + NADPH | mitochondria | 1.14.13.15 | CYP27A1 | 1708392, 9660774 Closed in the default model.